Cardiolipin Biosynthesis CL(10:0/i-13:0/i-22:0/25:0) (PW182718)

Organism: Homo sapiens
Category: Metabolic

Description
Cardiolipin (CL) is an important component of the inner mitochondrial membrane where it constitutes about 20% of the total lipid composition. It is essential for the optimal function of numerous enzymes that are involved in mitochondrial energy metabolism (Wikipedia). Cardiolipin biosynthesis occurs mainly in the mitochondria, but there also exists an alternative synthesis route for CDP-diacylglycerol that takes place in the endoplasmic reticulum. This second route may supplement this pathway. All membrane-localized enzymes are coloured dark green in the image. First, dihydroxyacetone phosphate (or glycerone phosphate) from glycolysis is used by the cytosolic enzyme glycerol-3-phosphate dehydrogenase [NAD(+)] to synthesize sn-glycerol 3-phosphate. Second, the mitochondrial outer membrane enzyme glycerol-3-phosphate acyltransferase esterifies an acyl-group to the sn-1 position of sn-glycerol 3-phosphate to form 1-acyl-sn-glycerol 3-phosphate (lysophosphatidic acid or LPA). Third, the enzyme 1-acyl-sn-glycerol-3-phosphate acyltransferase converts LPA into phosphatidic acid (PA or 1,2-diacyl-sn-glycerol 3-phosphate) by esterifying an acyl-group to the sn-2 position of the glycerol backbone. PA is then transferred to the inner mitochondrial membrane to continue cardiolipin synthesis. Fourth, magnesium-dependent phosphatidate cytidylyltransferase catalyzes the conversion of PA into CDP-diacylglycerol. Fifth, CDP-diacylglycerol--glycerol-3-phosphate 3-phosphatidyltransferase synthesizes phosphatidylglycerophosphate (PGP). Sixth, phosphatidylglycerophosphatase and protein-tyrosine phosphatase dephosphorylates PGP to form phosphatidylglycerol (PG). Last, cardiolipin synthase catalyzes the synthesis of cardiolipin by transferring a phosphatidyl group from a second CDP-diacylglycerol to PG. It requires a divalent metal cation cofactor.

References
PMID 16678169, PMID 21173190, PMID 22409430, PMID 18238778, PMID 16460752